Folate metabolism in Ruminococcus flavefaciens FD-1
Subsystem of AGORA 1.03 Ruminococcus flavefaciens FD-1, a genome-scale metabolic model of Ruminococcus flavefaciens FD-1. It holds 29 reactions and 20 genes.

- chorismate + L-glutamine => 4-amino-4-deoxychorismate + L-glutamate(1-) in the cytosol. 4-amino-4-deoxychorismate synthase (EC 2.6.1.85), encoded by g.2724.peg.1978.
- ATP + Dihydropteroate + L-glutamate(1-) => ADP + 7,8-Dihydrofolate + H+ + phosphate in the cytosol. dihydrofolate synthase (EC 6.3.2.12, 6.3.2.17), encoded by 641112.4.peg.1136 or 641112.4.peg.254.
- 7,8-Dihydrofolate + NADP+ <=> Folate + NADPH in the cytosol. dihydrofolate reductase, encoded by g.2724.peg.3022.
- 7,8-Dihydrofolate + H+ + NADPH <=> NADP+ + 5,6,7,8-Tetrahydrofolate in the cytosol. Dihydrofolate Reductase (EC 1.5.1.3), encoded by 641112.4.peg.733.
- ATP + 4 L-glutamate(1-) + 5,6,7,8-Tetrahydrofolate => pentaglutamyl folate (THF) + ADP + 3 H2O + H+ + phosphate in the cytosol. Folylpolyglutamate Synthetase, encoded by 641112.4.peg.1136 or 641112.4.peg.254.
- ATP + L-glutamate(1-) + 5,6,7,8-Tetrahydrofolate => ADP + H+ + phosphate + Tetrahydrofolyl-[Glu](2) in the cytosol. TetrahydrofolateL-glutamate gamma-ligase (ADP-forming) (EC 6.3.2.17), encoded by (g.2724.peg.24 or g.2724.peg.1401) and (g.2724.peg.24 or g.2724.peg.1401).
- ATP + Formate + 5,6,7,8-Tetrahydrofolate => 10-Formyltetrahydrofolate + ADP + phosphate in the cytosol. Formate-Tetrahydrofolate Ligase, encoded by g.2724.peg.2373.
- 10-Formyltetrahydrofolate + ATP + 4 L-glutamate(1-) => 10-formyltetrahydrofolate-[Glu](5) + ADP + 3 H2O + H+ + phosphate in the cytosol. Folylpolyglutamate Synthetase (10Fthf), encoded by (g.2724.peg.24 or g.2724.peg.1401) and (g.2724.peg.1401 or g.2724.peg.24).
- H2O + 5,10-Methenyltetrahydrofolate <=> 10-Formyltetrahydrofolate + H+ in the cytosol. Methenyltetrahydrofolate Cyclohydrolase (EC 1.5.1.15, 3.5.4.9), encoded by ((g.2724.peg.2373)) or ((g.2724.peg.792) and (g.2724.peg.792)).
- 5-Formiminotetrahydrofolate + L-glutamate(1-) <=> N-Formimidoyl-L-glutamate + H+ + 5,6,7,8-Tetrahydrofolate in the cytosol. Glutamate formiminotransferase (EC 2.1.2.5) @ Glutamate formyltransferase, encoded by g.2724.peg.2797.
- Glycine + NAD+ + 5,6,7,8-Tetrahydrofolate => CO2 + 5,10-Methylenetetrahydrofolate + NADH + Ammonium in the cytosol. Glycine Cleavage System (EC 1.4.4.2, 1.8.1.4, 2.1.2.10), encoded by g.2724.peg.3401.
- 5-Methyltetrahydrofolate + NADP+ <=> 2 H+ + 5,10-Methylenetetrahydrofolate + NADPH in the cytosol. methylenetetrahydrofolate reductase NADPH2, encoded by g.2724.peg.2175.
- 5,10-Methylenetetrahydrofolate + NADP+ <=> 5,10-Methenyltetrahydrofolate + NADPH in the cytosol. Methylenetetrahydrofolate Dehydrogenase (NADP) (EC 1.5.1.5), encoded by (g.2724.peg.792) and (g.2724.peg.792).
- 5-formyltetrahydrofolate(2-) + H+ <=> H2O + 5,10-Methenyltetrahydrofolate in the cytosol. aminomethyltransferase, encoded by g.2724.peg.3401.
- 5-Methyltetrahydrofolate + NAD+ <=> 2 H+ + 5,10-Methylenetetrahydrofolate + NADH in the cytosol. 5-Methyltetrahydrofolate:NAD+ Oxidoreductase / Ec:1.5.1.20, encoded by g.2724.peg.2175.
- 7,8-dihydroneopterin 3-triphosphate(4-) + 3 H2O => Dihydroneopterin + 2 H+ + 3 phosphate in the cytosol. alkaline phosphatase (Dihydroneopterin) (EC 3.1.3.1), encoded by g.2724.peg.3909.
- Dihydroneopterin => 2-Amino-4-hydroxy-6-hydroxymethyl-7,8-dihydropteridine + glycolaldehyde in the cytosol. dihydroneopterin aldolase, encoded by g.2724.peg.3914.
- 2-Amino-4-hydroxy-6-hydroxymethyl-7,8-dihydropteridine + 4-Aminobenzoate => Dihydropteroate + H2O in the cytosol. dihydropteroate synthase, encoded by g.2724.peg.3742.
- 2-Amino-4-hydroxy-6-hydroxymethyl-7,8-dihydropteridine + ATP => 2-Amino-4-hydroxy-6-hydroxymethyl-7,8-dihydropteridine diphosphate + AMP + H+ in the cytosol. 2-amino-4-hydroxy-6-hydroxymethyldihydropteridine diphosphokinase, encoded by g.2724.peg.3914.
- 2-Amino-4-hydroxy-6-hydroxymethyl-7,8-dihydropteridine diphosphate + 4-Aminobenzoate => Dihydropteroate + Diphosphate in the cytosol. dihydropteroate synthase (EC 2.5.1.15), encoded by g.2724.peg.3742.
- Dihydroneopterin => 6-hydroxymethyl dihydropterin + glycolaldehyde in the cytosol. dihydroneopterin aldolase, encoded by 641112.4.peg.734.
- 6-hydroxymethyl dihydropterin + ATP => 6-hydroxymethyl-dihydropterin pyrophosphate + AMP + H+ in the cytosol. 6-hydroxymethyl-dihydropterin pyrophosphokinase (EC 2.7.6.3), encoded by 641112.4.peg.734.
- 4-Aminobenzoate + 6-hydroxymethyl-dihydropterin pyrophosphate => Dihydropteroate + Diphosphate in the cytosol. dihydropteroate synthase (EC 2.5.1.15), encoded by 641112.4.peg.735.
- meso-2,6-Diaminoheptanedioate + H2O + NADP+ <=> H+ + L-2-Amino-6-oxopimelate + NADPH + Ammonium in the cytosol. Meso-diaminopimelate D-dehydrogenase, encoded by g.2724.peg.1647.
- 5-formyltetrahydrofolate(2-) + ATP => ADP + 5,10-Methenyltetrahydrofolate + phosphate in the cytosol. 5-Formethyltetrahydrofolate Cyclo-Ligase (EC 6.3.3.2), encoded by g.2724.peg.1351.
- GTP + H2O => Formamidopyrimidine nucleoside triphosphate in the cytosol. GTP 7, 8-8, 9-Dihydrolase (EC 3.5.4.16), encoded by g.2724.peg.58.
- Formamidopyrimidine nucleoside triphosphate + H2O => 2,5-Diaminopyrimidine nucleoside triphosphate + Formate + H+ in the cytosol. Formamidopyrimidine Nucleoside Triphosphate 7, 8-8, 9-Dihydrolase (EC 3.5.4.16), encoded by g.2724.peg.58.
- 2,5-Diaminopyrimidine nucleoside triphosphate => 2,5-Diamino-6-(5-triphosphoryl-3,4-trihydroxy-2-oxopentyl)- amino-4-oxopyrimidine in the cytosol. GTP 7, 8-8, 9-Dihydrolase (EC 3.5.4.16), encoded by g.2724.peg.58.
- 7,8-dihydroneopterin 3-triphosphate(4-) + H2O => 2,5-Diamino-6-(5-triphosphoryl-3,4-trihydroxy-2-oxopentyl)- amino-4-oxopyrimidine in the cytosol. 2-Amino-4-Hydroxy-6- (Erythro-1, 2, 3-Trihydroxypropyl) Dihydropteridine Triphosphate 7, 8-8, 9-Dihydrolase (EC 3.5.4.16), encoded by g.2724.peg.58.